Sulfur metabolism in an organism or community that the file does not name
Subsystem of SRR9220310.asm1 (Gibbons-Lab/2021_microbiome_course_data), a genome-scale metabolic model of an organism or community that the file does not name. It holds 3 reactions and 2 genes.
The model file names no subsystems; reactions are grouped by the subsystem or pathway that their identifiers have in BiGG, VMH, KEGG or MetaCyc, so a group may be only a fragment of its pathway.

1. Adenosine 5'-phosphosulfate reductase;, EC 1.8.4.10
   Adenosine 5'-phosphosulfate + Reduced thioredoxin => AMP + 2 H+ + Sulfite + Oxidized thioredoxin  (cytosol)
   Genes: k141_28_26 or k141_33_43

2. Metanesulfonate reductase  NADPH2, EC 1.8.2.2
   Methanethiol + 3 H2O + 3 NADP+ <=> 4 H+ + Methanesulfonate + 3 NADPH  (cytosol)

3. PAPSSH, EC 3.6.2.2
   2 H+ + Adenosine 3',5'-bisphosphate + Sulfate <=> H2O + 3'-Phosphoadenylyl sulfate  (cytosol)